Fatty acid biosynthesis in Veillonella atypica
Subsystem of 39777.9 (emmamglass/PATHGENN), a genome-scale metabolic model of Veillonella atypica. It holds 32 reactions and 9 genes.
The model file names no subsystems; reactions are grouped by the subsystem or pathway that their identifiers have in BiGG, VMH, KEGG or MetaCyc, so a group may be only a fragment of its pathway.
Identifiers like vat:B7L28_03360 are KEGG genes, often of other species, which seem to stand in for this genome's matching genes.

- Butyryl-ACP + NAD ⇌ But-2-enoyl-[acyl-carrier protein] + NADH + 2 H+ in the cytosol. 2enoyl-acp reductase (c4:0) (EC 1.3.1.9, 2.3.1.86), encoded by vat:B7L28_03360 or vat:B7L28_03320.
- (R)-3-Hydroxybutanoyl-[acyl-carrier protein] ⇌ H2O + But-2-enoyl-[acyl-carrier protein] in the cytosol. Crotonoyl-[Acyl-Carrier-Protein] Hydratase (EC 4.2.1.58), encoded by vat:B7L28_02765.
- Myristoyl-ACP + NAD ⇌ (2E)-Tetradecenoyl-[acp] + NADH + 2 H+ in the cytosol. C-acyltransferase(decarboxylating, oxoacyl- and enoyl-reducing) (EC 1.3.1.9, 2.3.1.86), encoded by vat:B7L28_03360 or vat:B7L28_03320.
- HMA ⇌ H2O + (2E)-Tetradecenoyl-[acp] in the cytosol. Fatty-Acid Synthase (EC 2.3.1.85, 2.3.1.86, 4.2.1.59), encoded by vat:B7L28_02765.
- Dodecanoyl-ACP + NAD ⇌ (2E)-Dodecenoyl-[acp] + NADH + 2 H+ in the cytosol. Trans Dodec-2-Enoyl-[Acp] Reductase (EC 1.3.1.9, 2.3.1.86), encoded by vat:B7L28_03360 or vat:B7L28_03320.
- D-3-Hydroxydodecanoyl-[acp] ⇌ H2O + (2E)-Dodecenoyl-[acp] in the cytosol. Fatty-Acid Synthase (EC 2.3.1.85, 2.3.1.86, 4.2.1.58), encoded by vat:B7L28_02765.
- hexadecanoyl-acp + NAD ⇌ (2E)-Hexadecenoyl-[acp] + NADH + H+ in the cytosol. 2enoyl-acp reductase (c16:0) (EC 1.3.1.9, 2.3.1.86), encoded by vat:B7L28_03360 or vat:B7L28_03320.
- 2 H+ + R-3-hydroxypalmitoyl-acyl-carrierprotein- ⇌ H2O + (2E)-Hexadecenoyl-[acp] in the cytosol. Fatty-Acid Synthase (EC 2.3.1.85, 2.3.1.86, 4.2.1.61), encoded by vat:B7L28_02765.
- Octanoyl-ACP + NAD ⇌ (2E)-Octenoyl-[acp] + NADH + H+ in the cytosol. Trans Oct-2-Enoyl-[Acp] Reductase (EC 1.3.1.9, 2.3.1.86), encoded by vat:B7L28_03360 or vat:B7L28_03320.
- (R)-3-Hydroxyoctanoyl-[acyl-carrier protein] ⇌ H2O + (2E)-Octenoyl-[acp] in the cytosol. Fatty-Acid Synthase (EC 2.3.1.85, 2.3.1.86, 4.2.1.58), encoded by vat:B7L28_02765.
- Decanoyl-ACP + NAD ⇌ (2E)-Decenoyl-[acp] + NADH + 2 H+ in the cytosol. 2enoyl-acp reductase (c10:0) (EC 1.3.1.9, 2.3.1.86), encoded by vat:B7L28_03360 or vat:B7L28_03320.
- (2E)-Decenoyl-[acp] ⇌ cis-3-Decenoyl-[acyl-carrier protein] in the cytosol. decenoyl-[acyl-carrier-protein] delta2-trans-delta3-cis-isomerase (EC 5.3.3.14), encoded by vat:B7L28_07320.
- (R)-3-Hydroxydecanoyl-[acyl-carrier protein] ⇌ H2O + H+ + (2E)-Decenoyl-[acp] in the cytosol. Fatty-Acid Synthase (EC 2.3.1.85, 2.3.1.86, 4.2.1.58), encoded by vat:B7L28_02765.
- Hexanoyl-ACP + NAD ⇌ (2E)-Hexenoyl-[acp] + NADH + H+ in the cytosol. Trans Hex-2-Enoyl-[Acp]-Reductase (EC 1.3.1.9, 2.3.1.86), encoded by vat:B7L28_03360 or vat:B7L28_03320.
- D-3-Hydroxyhexanoyl-[acp] ⇌ H2O + (2E)-Hexenoyl-[acp] in the cytosol. Fatty-Acid Synthase (EC 2.3.1.85, 2.3.1.86, 4.2.1.58), encoded by vat:B7L28_02765.
- R-3-hydroxypalmitoyl-acyl-carrierprotein- + NADP + 2 H+ ⇌ 3-oxohexadecanoyl-acp + NADPH in the cytosol. (3R)-3-Hydroxypalmitoyl-[acyl-carrier-protein]:NADP+ oxidoreductase (EC 1.1.1.100, 2.3.1.85, 2.3.1.86), encoded by vat:B7L28_03370.
- Myristoyl-ACP + Malonyl-acyl-carrierprotein- ⇌ CO2 + 3-oxohexadecanoyl-acp + ACP in the cytosol. 3-oxoacyl-[acyl-carrier-protein] synthase (EC 2.3.1.179, 2.3.1.180, 2.3.1.41), encoded by vat:B7L28_03385.
- Malonyl-acyl-carrierprotein- + Butyryl-ACP ⇌ CO2 + 3-Oxohexanoyl-[acp] + ACP in the cytosol. 3-oxo-hexanoyl-[acyl-carrier protein] synthase (EC 2.3.1.179, 2.3.1.180, 2.3.1.41), encoded by vat:B7L28_03385.
- D-3-Hydroxyhexanoyl-[acp] + NADP ⇌ 3-Oxohexanoyl-[acp] + NADPH in the cytosol. 3-Hydroxyhexanoyl-[Acyl-Carrier Protein] Reductase (EC 1.1.1.100, 2.3.1.85, 2.3.1.86), encoded by vat:B7L28_03370.
- Octanoyl-ACP + Malonyl-acyl-carrierprotein- ⇌ CO2 + 3-oxodecanoyl-acp + ACP in the cytosol. 3-oxo-decanoyl-[acyl-carrier protein] synthase (EC 2.3.1.179, 2.3.1.180, 2.3.1.41), encoded by vat:B7L28_03385.
- (R)-3-Hydroxydecanoyl-[acyl-carrier protein] + NADP ⇌ 3-oxodecanoyl-acp + NADPH + H+ in the cytosol. (3R)-3-Hydroxydecanoyl-[acyl-carrier-protein]:NADP+ oxidoreductase (EC 1.1.1.100, 2.3.1.85, 2.3.1.86), encoded by vat:B7L28_03370.
- Dodecanoyl-ACP + Malonyl-acyl-carrierprotein- ⇌ CO2 + 3-oxotetradecanoyl-acp + ACP in the cytosol. Beta-Ketoacyl-Acp Synthetase (EC 2.3.1.179, 2.3.1.180, 2.3.1.41), encoded by vat:B7L28_03385.
- NADP + HMA ⇌ 3-oxotetradecanoyl-acp + NADPH in the cytosol. 3-Oxo-Meristoyl-[Acyl-Carrier Protein] Reductase (EC 1.1.1.100, 2.3.1.85, 2.3.1.86), encoded by vat:B7L28_03370.
- H+ + Hexanoyl-ACP + Malonyl-acyl-carrierprotein- ⇌ CO2 + 3-oxooctanoyl-acp + ACP in the cytosol. 3-oxo-octanoyl-[acyl-carrier protein] synthase (EC 2.3.1.179, 2.3.1.180, 2.3.1.41), encoded by vat:B7L28_03385.
- (R)-3-Hydroxyoctanoyl-[acyl-carrier protein] + NADP ⇌ 3-oxooctanoyl-acp + NADPH + H+ in the cytosol. (3R)-3-Hydroxyoctanoyl-[acyl-carrier-protein]:NADP+ oxidoreductase (EC 1.1.1.100, 2.3.1.85, 2.3.1.86), encoded by vat:B7L28_03370.
- Acetyl-ACP + Malonyl-acyl-carrierprotein- ⇌ CO2 + Acetoacetyl-ACP + ACP in the cytosol. Acetoacetyl-[Acyl-Carrier Protein] Synthase (EC 2.3.1.179, 2.3.1.180, 2.3.1.41), encoded by vat:B7L28_03385.
- (R)-3-Hydroxybutanoyl-[acyl-carrier protein] + NADP ⇌ Acetoacetyl-ACP + NADPH in the cytosol. (3R)-3-Hydroxybutanoyl-[acyl-carrier protein]:NADP+ oxidoreductase (EC 1.1.1.100, 2.3.1.85, 2.3.1.86), encoded by vat:B7L28_03370.
- Decanoyl-ACP + Malonyl-acyl-carrierprotein- ⇌ CO2 + 3-oxododecanoyl-acp + ACP in the cytosol. 3-oxo-dodecanoyl-[acyl-carrier protein] synthase (EC 2.3.1.179, 2.3.1.180, 2.3.1.41), encoded by vat:B7L28_03385.
- D-3-Hydroxydodecanoyl-[acp] + NADP ⇌ 3-oxododecanoyl-acp + NADPH in the cytosol. 3-Oxo-Dodecanoyl-[Acyl-Carrier Protein] Reductase (EC 1.1.1.100, 2.3.1.85, 2.3.1.86), encoded by vat:B7L28_03370.
- H+ + hexadecanoyl-acp + Malonyl-acyl-carrierprotein- ⇌ 3-Oxostearoyl-[acp] + CO2 + ACP in the cytosol. 3-Oxoacyl-[Acyl-Carrier-Protein] Synthase Homolog (EC 2.3.1.-, 2.3.1.179, 2.3.1.41), encoded by vat:B7L28_03385.
- Malonyl-CoA + H+ + ACP ⇌ CoA + Malonyl-acyl-carrierprotein- in the cytosol. FabD (EC 2.3.1.39, 2.3.1.85, 2.3.1.86), encoded by vat:B7L28_03365.
- Palmitate + ATP + CoA → Palmitoyl-CoA + PPi + AMP + H+ in the cytosol. Acyl-Coenzyme A Ligase (EC 6.2.1.3), encoded by cdy:F3K33_18190 or bgm:CAL15_20670.

Genes: vat:B7L28_03360, vat:B7L28_03320, vat:B7L28_03370, vat:B7L28_07320, vat:B7L28_02765, cdy:F3K33_18190, bgm:CAL15_20670, vat:B7L28_03385, vat:B7L28_03365